Cardiolipin Biosynthesis CL(a-13:0/14:0/i-18:0/i-19:0) (SMP0230842)

Organism: Homo sapiens
Category: Metabolite Pathway / Metabolic

Description:
Cardiolipin (CL) is an important component of the inner mitochondrial membrane where it constitutes about 20% of the total lipid composition. It is essential for the optimal function of numerous enzymes that are involved in mitochondrial energy metabolism (Wikipedia). Cardiolipin biosynthesis occurs mainly in the mitochondria, but there also exists an alternative synthesis route for CDP-diacylglycerol that takes place in the endoplasmic reticulum. This second route may supplement this pathway. All membrane-localized enzymes are coloured dark green in the image. First, dihydroxyacetone phosphate (or glycerone phosphate) from glycolysis is used by the cytosolic enzyme glycerol-3-phosphate dehydrogenase [NAD(+)] to synthesize sn-glycerol 3-phosphate. Second, the mitochondrial outer membrane enzyme glycerol-3-phosphate acyltransferase esterifies an acyl-group to the sn-1 position of sn-glycerol 3-phosphate to form 1-acyl-sn-glycerol 3-phosphate (lysophosphatidic acid or LPA). Third, the enzyme 1-acyl-sn-glycerol-3-phosphate acyltransferase converts LPA into phosphatidic acid (PA or 1,2-diacyl-sn-glycerol 3-phosphate) by esterifying an acyl-group to the sn-2 position of the glycerol backbone. PA is then transferred to the inner mitochondrial membrane to continue cardiolipin synthesis. Fourth, magnesium-dependent phosphatidate cytidylyltransferase catalyzes the conversion of PA into CDP-diacylglycerol. Fifth, CDP-diacylglycerol--glycerol-3-phosphate 3-phosphatidyltransferase synthesizes phosphatidylglycerophosphate (PGP). Sixth, phosphatidylglycerophosphatase and protein-tyrosine phosphatase dephosphorylates PGP to form phosphatidylglycerol (PG). Last, cardiolipin synthase catalyzes the synthesis of cardiolipin by transferring a phosphatidyl group from a second CDP-diacylglycerol to PG. It requires a divalent metal cation cofactor.

Reactions among these elements:
1. Dihydroxyacetone phosphate + NADH => Glycerol 3-phosphate + NAD; catalysed by Glycerol-3-phosphate dehydrogenase [NAD(+)], cytoplasmic (GPD1)
2. Anteisotridecanoyl-CoA + Glycerol 3-phosphate => Coenzyme A + LysoPA(a-13:0/0:0); catalysed by Glycerol-3-phosphate acyltransferase (GPAM)

Proteins:
Glycerol-3-phosphate dehydrogenase [NAD(+)], cytoplasmic (GPD1, P21695); 1-Acyl-sn-glycerol-3-phosphate acyltransferase epsilon (AGPAT5, Q9NUQ2); Phosphatidate cytidylyltransferase 2 (CDS2, O95674); CDP-diacylglycerol--glycerol-3-phosphate 3-phosphatidyltransferase, mitochondrial (PGS1, Q32NB8); Phosphatidylglycerophosphatase and protein-tyrosine phosphatase 1 (PTPMT1, Q8WUK0); Cardiolipin synthase (CRLS1, Q9UJA2); Glycerol-3-phosphate acyltransferase

Genes in the diagram:
GPAM

Metabolites:
Anteisotridecanoyl-CoA; CDP-DG(i-18:0/i-19:0); Coenzyme A; Cytidine monophosphate; Cytidine triphosphate; Dihydroxyacetone phosphate; Glycerol 3-phosphate; Hydrogen Ion; LysoPA(a-13:0/0:0); NAD; NADH; PG(16:0/16:0); Phosphate; Pyrophosphate; Tetradecanoyl-CoA ; Water

References:
PMID 16678169, PMID 21173190, PMID 22409430, PMID 18238778, PMID 24549054, PMID 7772607, PMID 14702039, PMID 17974005